Gut microbiome atlas model msp_0189: Aminoacyl-tRNA biosynthesis
Organism: Blautia sp. CAG:237 (metagenomic species pangenome msp_0189)
18 reactions.
The model file names no subsystems; reactions are grouped by the subsystem or pathway that their identifiers have in BiGG, VMH, KEGG or MetaCyc, so a group may be only a fragment of its pathway.

- ATP + H+ + L-Tyrosine + tRNA(Tyr) → PPi + AMP + L-Tyrosyl-tRNA(Tyr) in the cytosol. L-Tyrosine:tRNA(Tyr) ligase (AMP-forming) (EC 6.1.1.1), no gene assigned.
- ATP + L-Alanine + H+ + tRNA(Ala) → PPi + AMP + L-Alanyl-tRNA in the cytosol. L-Alanine:tRNA(Ala) ligase (AMP-forming) (EC 6.1.1.7), no gene assigned.
- ATP + L-Arginine + H+ + tRNA(Arg) → PPi + AMP + L-Arginyl-tRNA in the cytosol. L-Arginine:tRNA(Arg) ligase (AMP-forming) (EC 6.1.1.19), no gene assigned.
- ATP + H+ + L-Asparagine + tRNA(Asn) → PPi + AMP + Asn-tRNA(Asn) in the cytosol. L-Asparagine:tRNA(Asn) ligase (AMP-forming) (EC 6.1.1.22), no gene assigned.
- ATP + H+ + L-Cysteine + tRNA(Cys) → PPi + AMP + L-Cysteinyl-tRNA(Cys) in the cytosol. L-Cysteine:tRNA(Cys) ligase (AMP-forming) (EC 6.1.1.16), no gene assigned.
- ATP + L-Glutamine + H+ + tRNA(Gln) → PPi + AMP + Gln-tRNA(Gln) in the cytosol. L-Glutamine:tRNA(Gln) ligase (AMP-forming) (EC 6.1.1.18), no gene assigned.
- ATP + Glycine + H+ + tRNA(Gly) → PPi + AMP + Glycyl-tRNA(Gly) in the cytosol. Glycine:tRNA(Gly) ligase (AMP-forming) (EC 6.1.1.14), no gene assigned.
- ATP + H+ + L-Histidine + tRNA(His) → PPi + AMP + L-Histidyl-tRNA(His) in the cytosol. L-Histidine:tRNA(His) ligase (AMP-forming) (EC 6.1.1.21), no gene assigned.
- ATP + H+ + L-Isoleucine + tRNA(Ile) → PPi + AMP + L-Isoleucyl-tRNA(Ile) in the cytosol. L-Isoleucine:tRNA(Ile) ligase (AMP-forming) (EC 6.1.1.5), no gene assigned.
- ATP + H+ + L-Leucine + tRNA(Leu) → PPi + AMP + L-Leucyl-tRNA in the cytosol. L-Leucine:tRNA(Leu) ligase (AMP-forming) (EC 6.1.1.4), no gene assigned.
- ATP + L-Methionine + H+ + tRNA(Met) → PPi + AMP + L-Methionyl-tRNA in the cytosol. L-Methionine:tRNAMet ligase (AMP-forming) (EC 6.1.1.10), no gene assigned.
- ATP + L-Phenylalanine + H+ + tRNA(Phe) → PPi + AMP + L-Phenylalanyl-tRNA(Phe) in the cytosol. L-Phenylalanine:tRNA(Ala) ligase (AMP-forming) (EC 6.1.1.20), no gene assigned.
- ATP + H+ + L-Proline + tRNA(Pro) → PPi + AMP + L-Prolyl-tRNA(Pro) in the cytosol. L-Proline:tRNA(Pro) ligase (AMP-forming) (EC 6.1.1.15), no gene assigned.
- ATP + L-Serine + tRNA(Ser) → PPi + AMP + L-Seryl-tRNA(Ser) in the cytosol. L-Serine:tRNA(Ser) ligase (AMP-forming) (EC 6.1.1.11), no gene assigned.
- ATP + L-Threonine + tRNA(Thr) → PPi + AMP + L-Threonyl-tRNA(Thr) in the cytosol. L-Threonine:tRNA(Thr) ligase (AMP-forming) (EC 6.1.1.3), no gene assigned.
- ATP + L-Tryptophan + H+ + tRNA(Trp) → PPi + AMP + L-Tryptophanyl-tRNA(Trp) in the cytosol. L-Tryptophan -tRNA(Trp) ligase (AMP-forming) (EC 6.1.1.2), no gene assigned.
- ATP + H+ + L-Valine + tRNA(Val) → PPi + AMP + L-Valyl-tRNA(Val) in the cytosol. L-Valine:tRNAVal ligase (AMP-forming) (EC 6.1.1.9), no gene assigned.
- ATP + L-Aspartate + H+ + tRNA(Asp) → PPi + AMP + L-Aspartyl-tRNA(Asp) in the cytosol. L-Aspartate:tRNA(Asp) ligase (AMP-forming) (EC 6.1.1.12, 6.1.1.23), no gene assigned.